One subsystem of C_beijerinckii_13821 (DriesClose/Validation-PaRMMoSaHN), a genome-scale metabolic model of an organism or community that the file does not name: 33 reactions and 1 gene.

- ATP + CoA + Butyrate → PPi + H+ + AMP + Butyryl-CoA in the cytosol. Butanoate:CoA ligase (AMP-forming) (EC 6.2.1.3), encoded by EGBHEG_01720.
- ATP + CoA + Palmitate → PPi + H+ + AMP + Palmitoyl-CoA in the cytosol. Palmitate:CoA ligase (AMP-forming) (EC 6.2.1.3), encoded by EGBHEG_01720.
- ATP + CoA + fa1 → PPi + AMP + fa1coa in the cytosol. FACOAL140(ISO) (EC 6.2.1.3), encoded by EGBHEG_01720.
- ATP + CoA + fa4 → PPi + AMP + fa4coa in the cytosol. FACOAL150(anteiso) (EC 6.2.1.3), encoded by EGBHEG_01720.
- ATP + CoA + fa3 → PPi + AMP + fa3coa in the cytosol. FACOAL150(ISO) (EC 6.2.1.3), encoded by EGBHEG_01720.
- ATP + CoA + fa6 → PPi + AMP + fa6coa in the cytosol. FACOAL160(ISO) (EC 6.2.1.3), encoded by EGBHEG_01720.
- ATP + CoA + fa12 → PPi + AMP + fa12coa in the cytosol. FACOAL170(anteiso) (EC 6.2.1.3), encoded by EGBHEG_01720.
- ATP + CoA + fa11 → PPi + AMP + fa11coa in the cytosol. FACOAL170(ISO) (EC 6.2.1.3), encoded by EGBHEG_01720.
- ATP + CoA + Myristic acid → PPi + H+ + AMP + Myristoyl-CoA in the cytosol. acyl-coenzyme A ligase (EC 6.2.1.3), encoded by EGBHEG_01720.
- ATP [cytosol] + CoA [cytosol] + H+ [extracellular space] + Decanoate [extracellular space] → PPi [cytosol] + 2 H+ [cytosol] + AMP [cytosol] + Decanoyl-CoA [cytosol]. fatty-acid-CoA ligase (decanoate transport via vectoral Co-A coupling) (EC 6.2.1.3), encoded by EGBHEG_01720.
- ATP [cytosol] + CoA [cytosol] + H+ [extracellular space] + ddca [extracellular space] → PPi [cytosol] + 2 H+ [cytosol] + AMP [cytosol] + Lauroyl-CoA [cytosol]. fatty-acid-CoA ligase (dodecanoate transport via vectoral Co-A coupling) (EC 6.2.1.3), encoded by EGBHEG_01720.
- ATP [cytosol] + CoA [cytosol] + H+ [extracellular space] + Myristic acid [extracellular space] → PPi [cytosol] + 2 H+ [cytosol] + AMP [cytosol] + Myristoyl-CoA [cytosol]. fatty-acid-CoA ligase (tetradecanoate transport via vectoral Co-A coupling) (EC 6.2.1.3), encoded by EGBHEG_01720.
- ATP [cytosol] + CoA [cytosol] + H+ [extracellular space] + tetradecenoate [extracellular space] → PPi [cytosol] + H+ [cytosol] + AMP [cytosol] + Tetradecenoyl-CoA [cytosol]. fatty-acid-CoA ligase (tetradecenoate transport via vectoral Co-A coupling) (EC 6.2.1.3), encoded by EGBHEG_01720.
- ATP [cytosol] + CoA [cytosol] + H+ [extracellular space] + Palmitate [extracellular space] → PPi [cytosol] + 2 H+ [cytosol] + AMP [cytosol] + Palmitoyl-CoA [cytosol]. fatty-acid-CoA ligase (hexadecanoate transport via vectoral Co-A coupling) (EC 6.2.1.3), encoded by EGBHEG_01720.
- ATP [cytosol] + CoA [cytosol] + H+ [extracellular space] + hexadecenoate [extracellular space] → PPi [cytosol] + H+ [cytosol] + AMP [cytosol] + Hexadecenoyl-CoA [cytosol]. fatty-acid-CoA ligase (hexadecenoate transport via vectoral Co-A coupling) (EC 6.2.1.3), encoded by EGBHEG_01720.
- ATP [cytosol] + CoA [cytosol] + H+ [extracellular space] + ocdca [extracellular space] → PPi [cytosol] + 2 H+ [cytosol] + AMP [cytosol] + strcoa [cytosol]. fatty-acid-CoA ligase (octadecanoate transport via vectoral Co-A coupling) (EC 6.2.1.3), encoded by EGBHEG_01720.
- ATP [cytosol] + CoA [cytosol] + H+ [extracellular space] + octadecenoate [extracellular space] → PPi [cytosol] + H+ [cytosol] + AMP [cytosol] + Octadecenoyl-CoA [cytosol]. fatty-acid-CoA ligase (octadecenoate transport via vectoral Co-A coupling) (EC 6.2.1.3), encoded by EGBHEG_01720.
- ATP [cytosol] + CoA [cytosol] + H+ [extracellular space] + Hexanoate [extracellular space] → PPi [cytosol] + 2 H+ [cytosol] + AMP [cytosol] + Hexanoyl-CoA [cytosol]. fatty-acid-CoA ligase (hexanoate transport via vectoral Co-A coupling) (EC 6.2.1.3), encoded by EGBHEG_01720.
- ATP [cytosol] + CoA [cytosol] + H+ [extracellular space] + octanoate [extracellular space] → PPi [cytosol] + 2 H+ [cytosol] + AMP [cytosol] + Octanoyl-CoA [cytosol]. fatty-acid-CoA ligase (octanoate transport via vectoral Co-A coupling) (EC 6.2.1.3), encoded by EGBHEG_01720.
- ATP + CoA + octanoate → PPi + H+ + AMP + Octanoyl-CoA in the cytosol. octanoyl-CoA ligase (EC 6.2.1.3), encoded by EGBHEG_01720.
- ATP + CoA + octadecynoate → PPi + AMP + Octadecynoyl-CoA in the cytosol. fatty-acid--CoA ligase (octadecynoate) (EC 6.2.1.3), encoded by EGBHEG_01720.
- ATP + CoA + ocdca → PPi + H+ + AMP + strcoa in the cytosol. acyl-coenzyme A ligase (EC 6.2.1.3), encoded by EGBHEG_01720.
- ATP + CoA + ddca → PPi + H+ + AMP + Lauroyl-CoA in the cytosol. acyl-coenzyme A ligase (EC 6.2.1.3), encoded by EGBHEG_01720.
- ATP + CoA + Decanoate → PPi + H+ + AMP + Decanoyl-CoA in the cytosol. fatty-acid--CoA ligase (decanoate), peroxisomal (EC 6.2.1.3), encoded by EGBHEG_01720.
- ATP + CoA + Fatty acid (Iso-C16:1) ⇌ PPi + H+ + AMP + Iso-C16:1 CoA in the cytosol. fatty-acid--CoA ligase (Iso-C16:1) (EC 6.2.1.3), encoded by EGBHEG_01720.
- ATP + CoA + Fatty acid (Anteiso-C17:1) ⇌ PPi + H+ + AMP + Anteiso-C17:1 CoA in the cytosol. fatty-acid--CoA ligase (anteiso-C17:1) (EC 6.2.1.3), encoded by EGBHEG_01720.
- ATP + CoA + Fatty acid (Iso-C17:1) ⇌ PPi + H+ + AMP + Iso-C17:1 CoA in the cytosol. fatty-acid--CoA ligase (Iso-C17:1) (EC 6.2.1.3), encoded by EGBHEG_01720.
- ATP + CoA + fa1 → PPi + AMP + Iso-C14:0 CoA in the cytosol. fatty-acid--CoA ligase (Iso-C14:0) (EC 6.2.1.3), encoded by EGBHEG_01720.
- ATP + CoA + fa4 → PPi + AMP + Anteiso-C15:0 CoA in the cytosol. fatty-acid--CoA ligase (anteiso-C15:0) (EC 6.2.1.3), encoded by EGBHEG_01720.
- ATP + CoA + fa3 → PPi + AMP + Iso-C15:0 CoA in the cytosol. fatty-acid--CoA ligase (Iso-C15:0) (EC 6.2.1.3), encoded by EGBHEG_01720.
- ATP + CoA + fa6 → PPi + AMP + Iso-C16:0 CoA in the cytosol. fatty-acid--CoA ligase (Iso-C16:0) (EC 6.2.1.3), encoded by EGBHEG_01720.
- ATP + CoA + fa11 → PPi + AMP + Iso-C17:0 CoA in the cytosol. fatty-acid--CoA ligase (Iso-C17:0) (EC 6.2.1.3), encoded by EGBHEG_01720.
- ATP + CoA + Oleate → PPi + H+ + AMP + cis-octadec-9-enoyl-coa in the cytosol. acyl coa transferase (c18:1(c9)) (EC 6.2.1.3), encoded by EGBHEG_01720.

Subsystem: wax esters biosynthesis II